Pathway: Galactose metabolism - Sphingomonas sp. gentR
KEGG pathway spge00052
Organism: Sphingomonas sp. gentR
Genes are placed on KEGG's reference pathway by orthology. The organism may not use every step.
Only part of this genome's gene assignments is listed here.
Class: Metabolism > Carbohydrate metabolism

[Reactions]
- UDP-alpha-D-galactose <=> UDP-glucose. UDP-glucose <=> UDP-alpha-D-galactose (R00291, EC 5.1.3.2). Catalysed by UDP-glucose 4-epimerase: galE (V3I01_01145).
